KBase model GCF_000265465.1: Pantothenate and CoA biosynthesis
Organism: Ornithobacterium rhinotracheale DSM 15997
11 reactions and 8 genes.
The model file names no subsystems; reactions are grouped by the subsystem or pathway that their identifiers have in BiGG, VMH, KEGG or MetaCyc, so a group may be only a fragment of its pathway.

1. [Acyl-carrier-protein] 4'-pantetheine-phosphohydrolase, EC 3.1.4.14
   H2O + ACP ⇌ 2 H+ + Phosphopantetheine + apo-ACP  (cytosol)
   Genes: ORNRH_RS06435
   KEGG R01623

2. ATP:pantetheine-4'-phosphate adenylyltransferase, EC 2.7.7.3
   ATP + Phosphopantetheine ⇌ PPi + Dephospho-CoA  (cytosol)
   Genes: coaD
   KEGG R03035

3. ATP:dephospho-CoA 3'-phosphotransferase, EC 2.7.1.24
   ATP + Dephospho-CoA → ADP + CoA + H+  (cytosol)
   Genes: coaE
   KEGG R00130

4. ATP:pantothenate 4'-phosphotransferase, EC 2.7.1.33
   ATP + PAN ⇌ ADP + H+ + 4-phosphopantothenate  (cytosol)
   Genes: ORNRH_RS04050
   KEGG R03018

5. (R)-4'-Phosphopantothenate:L-cysteine ligase, EC 6.3.2.5
   CTP + L-Cysteine + 4-phosphopantothenate → PPi + CMP + 2 H+ + (R)-4'-Phosphopantothenoyl-L-cysteine  (cytosol)
   Genes: coaBC
   KEGG R04231

6. N-[(R)-4'-Phosphopantothenoyl]-L-cysteine carboxy-lyase, EC 4.1.1.36
   H+ + (R)-4'-Phosphopantothenoyl-L-cysteine → CO2 + Phosphopantetheine  (cytosol)
   Genes: coaBC
   KEGG R03269

7. (R)-4'-Phosphopantothenate:L-cysteine ligase, EC 6.3.2.5, 6.3.2.51
   ATP + L-Cysteine + 4-phosphopantothenate → PPi + AMP + 2 H+ + (R)-4'-Phosphopantothenoyl-L-cysteine  (cytosol)
   Genes: coaBC
   KEGG R04230

8. (R)-Pantoate:NADP+ 2-oxidoreductase, EC 1.1.1.169
   NADP + Pantoate ⇌ NADPH + H+ + 2-Dehydropantoate  (cytosol)
   Genes: ilvC
   KEGG R02472

9. 5,10-Methylenetetrahydrofolate:3-methyl-2-oxobutanoate hydroxymethyltransferase, EC 2.1.2.11
   H2O + 3-Methyl-2-oxobutanoate + 5-10-Methylenetetrahydrofolate ⇌ Tetrahydrofolate + 2-Dehydropantoate  (cytosol)
   Genes: panB
   KEGG R01226

10. 2,3-Dihydroxy-3-methylbutanoate:NADP+ oxidoreductase (isomerizing), EC 1.1.1.86
   NADPH + H+ + ALCTT ⇌ NADP + 2,3-Dihydroxy-isovalerate  (cytosol)
   Genes: ilvC
   KEGG R03051

11. 2,3-Dihydroxy-3-methylbutanoate hydro-lyase, EC 4.2.1.9
   2,3-Dihydroxy-isovalerate → H2O + 3-Methyl-2-oxobutanoate  (cytosol)
   Genes: ilvD
   KEGG R01209

Genes: coaBC, ilvD, coaE, coaD, ORNRH_RS06435, ORNRH_RS04050, ilvC, panB